One subsystem of Lactobacillus buchneri DSM 20057 (Tjmoutinho/Lactobacillus), a genome-scale metabolic model of Lentilactobacillus buchneri DSM 20057: 9 reactions and 10 genes.
The model file names no subsystems; reactions are grouped by the subsystem or pathway that their identifiers have in BiGG, VMH, KEGG or MetaCyc, so a group may be only a fragment of its pathway.

1. sn-Glycero-3-phosphocholine glycerophosphohydrolase, EC 3.1.4.2, 3.1.4.46
   H2O + Glycerophosphocholine → H+ + Glycerol-3-phosphate + Choline  (cytosol)
   Genes: 1423728_._3_._peg_._1434 or 1423728_._3_._peg_._2072 or 1423728_._3_._peg_._455 or 1423728_._3_._peg_._463

2. sn-Glycerol-3-phosphate:NADP+ 2-oxidoreductase, EC 1.1.1.94
   NADP + Glycerol-3-phosphate ⇌ NADPH + H+ + Glycerone-phosphate  (cytosol)
   Genes: 1423728_._3_._peg_._1941 or 1423728_._3_._peg_._1941

3. sn-Glycerol-3-phosphate:NAD+ 2-oxidoreductase, EC 1.1.1.8, 1.1.1.94
   NAD + Glycerol-3-phosphate ⇌ NADH + H+ + Glycerone-phosphate  (cytosol)
   Genes: 1423728_._3_._peg_._1941 or 1423728_._3_._peg_._1941

4. Acyl-CoA:glycerone-phosphate O-acyltransferase, EC 2.3.1.42
   Glycerone-phosphate + Acyl-CoA ⇌ CoA + Acylglycerone phosphate  (cytosol)
   Genes: 1423728_._3_._peg_._2371

5. sn-Glycero-3-phosphoethanolamine glycerophosphohydrolase, EC 3.1.4.2, 3.1.4.46
   H2O + Glycerophosphoethanolamine ⇌ H+ + Glycerol-3-phosphate + Aminoethanol  (cytosol)
   Genes: 1423728_._3_._peg_._1434 or 1423728_._3_._peg_._2072 or 1423728_._3_._peg_._455 or 1423728_._3_._peg_._463

6. CTP:sn-glycerol-3-phosphate cytidylyltransferase, EC 2.7.7.39
   CTP + Glycerol-3-phosphate ⇌ PPi + CDPglycerol  (cytosol)
   Genes: 1423728_._3_._peg_._2017

7. ethanolamine ammonia-lyase (acetaldehyde-forming), EC 4.3.1.7
   Aminoethanol ⇌ NH3 + Acetaldehyde  (cytosol)
   Genes: 1423728_._3_._peg_._1005

8. ATP:choline phosphotransferase, EC 2.7.1.32
   ATP + Choline ⇌ ADP + H+ + Phosphocholine  (cytosol)
   Genes: 1423728_._3_._peg_._74

9. CTP:ethanolamine-phosphate cytidylyltransferase, EC 2.7.7.14
   CTP + Phosphoethanolamine ⇌ PPi + CDPethanolamine  (cytosol)
   Genes: 1423728_._3_._peg_._2241

Subsystem: Glycerophospholipid metabolism